Metabolic pathways - Amycolatopsis roodepoortensis (part 9 of 10)
KEGG pathway aroo01100
Organism: Amycolatopsis roodepoortensis (Prokaryotes > Bacteria > Actinomycetota > Amycolatopsis)
Derived from the reference map by orthology, which does not show that the pathway is active here.

[Further reactions]
N(omega)-Hydroxyarginine <=> Nitric oxide. 2 N(omega)-Hydroxyarginine + Reduced flavodoxin + 2 Oxygen <=> 2 L-Citrulline + 2 Nitric oxide + Oxidized flavodoxin + 2 H2O (R11713, EC 1.14.14.47). Catalysed by nitric-oxide synthase, bacterial: NQK81_07285.
4-Guanidinobutanamide <=> 4-Guanidinobutanoate. 4-Guanidinobutanamide + H2O <=> 4-Guanidinobutanoate + Ammonia (R03180, EC 3.5.1.4). Catalysed by amidase: NQK81_07005, NQK81_13535, NQK81_16815, NQK81_20695, NQK81_31330, NQK81_41935, NQK81_45005.
L-Arginine <=> D-Arginine (R00567, EC 5.1.1.10). Catalysed by amino-acid racemase: NQK81_33360.
D-Arginine <=> 5-Guanidino-2-oxopentanoate. D-Arginine + H2O + Oxygen <=> 5-Guanidino-2-oxopentanoate + Ammonia + Hydrogen peroxide (R02923, EC 1.4.3.3). Catalysed by D-amino-acid oxidase: NQK81_08780.
L-Arginine <=> N(omega)-Hydroxyarginine. 2 L-Arginine + 2 Reduced flavodoxin + 2 Oxygen <=> 2 N(omega)-Hydroxyarginine + 2 Oxidized flavodoxin + 2 H2O (R11712, EC 1.14.14.47). Catalysed by nitric-oxide synthase, bacterial: NQK81_07285.
L-Citrulline <=> L-Arginine. 2 L-Arginine + 3 Reduced flavodoxin + 4 Oxygen <=> 2 L-Citrulline + 2 Nitric oxide + 3 Oxidized flavodoxin + 4 H2O (R11711, EC 1.14.14.47). Catalysed by nitric-oxide synthase, bacterial: NQK81_07285.
Indole <=> L-Tryptophan. L-Serine + Indole <=> L-Tryptophan + H2O (R00674, EC 4.2.1.20). Catalysed by tryptophan synthase alpha chain: trpA; tryptophan synthase beta chain: trpB; tryptophan synthase beta chain: NQK81_14385.
3-Dehydroshikimate <=> Shikimate. Shikimate + NAD+ <=> 3-Dehydroshikimate + NADH + H+ (R06847, EC 1.1.1.24). Catalysed by quinate/shikimate dehydrogenase (NAD+): NQK81_04935.
Pyridoxal phosphate <=> Pyridoxamine phosphate. Pyridoxamine phosphate + H2O + Oxygen <=> Pyridoxal phosphate + Ammonia + Hydrogen peroxide (R00277, EC 1.4.3.5). Catalysed by pyridoxamine 5'-phosphate oxidase: NQK81_25735, pdxH.
D-Gluconic acid <=> D-Glucono-1,5-lactone. D-Glucono-1,5-lactone + H2O <=> D-Gluconic acid (R01519, EC 3.1.1.17). Catalysed by gluconolactonase: NQK81_38340.
D-Gluconic acid <=> 6-Phospho-D-gluconate. ATP + D-Gluconic acid <=> ADP + 6-Phospho-D-gluconate (R01737, EC 2.7.1.12). Catalysed by gluconokinase: NQK81_17100.
O-Phospho-L-serine <=> L-Cysteine. O-Phospho-L-serine + Hydrogen sulfide <=> L-Cysteine + Orthophosphate (R07274, EC 2.5.1.47). Catalysed by cysteine synthase: NQK81_20300.
O-Phospho-L-serine <=> S-Sulfo-L-cysteine. O-Phospho-L-serine + Thiosulfate <=> S-Sulfo-L-cysteine + Orthophosphate (R12092, EC 2.8.5.1). Catalysed by S-sulfo-L-cysteine synthase (3-phospho-L-serine-dependent): NQK81_04365, NQK81_21270, NQK81_21665, NQK81_28385, NQK81_35085.
Androstenedione <=> Androsta-1,4-diene-3,17-dione. Androstenedione + Acceptor <=> Androsta-1,4-diene-3,17-dione + Reduced acceptor (R09884, EC 1.3.99.4). Catalysed by 3-oxosteroid 1-dehydrogenase: NQK81_07030, NQK81_09940.
Androsta-1,4-diene-3,17-dione <=> 9alpha-Hydroxyandrosta-1,4-diene-3,17-dione. Androsta-1,4-diene-3,17-dione + 2 Reduced ferredoxin + 2 H+ + Oxygen <=> 9alpha-Hydroxyandrosta-1,4-diene-3,17-dione + 2 Oxidized ferredoxin + H2O (R09860, EC 1.14.15.30). Catalysed by 3-ketosteroid 9alpha-monooxygenase subunit A: NQK81_09945; 3-ketosteroid 9alpha-monooxygenase subunit B: NQK81_09955.
3-Hydroxy-9,10-secoandrosta-1,3,5(10)-triene-9,17-dione <=> 3,4-Dihydroxy-9,10-secoandrosta-1,3,5(10)-triene-9,17-dione. 3-Hydroxy-9,10-secoandrosta-1,3,5(10)-triene-9,17-dione + Reduced FMN + Oxygen <=> 3,4-Dihydroxy-9,10-secoandrosta-1,3,5(10)-triene-9,17-dione + FMN + H2O (R09819, EC 1.14.14.12). Catalysed by 3-hydroxy-9,10-secoandrosta-1,3,5(10)-triene-9,17-dione monooxygenase: NQK81_09930; 3-hydroxy-9,10-secoandrosta-1,3,5(10)-triene-9,17-dione monooxygenase reductase component: NQK81_09915.
3,4-Dihydroxy-9,10-secoandrosta-1,3,5(10)-triene-9,17-dione <=> 3-Hydroxy-5,9,17-trioxo-4,5:9,10-disecoandrosta-1(10),2-dien-4-oate. 3,4-Dihydroxy-9,10-secoandrosta-1,3,5(10)-triene-9,17-dione + Oxygen <=> 3-Hydroxy-5,9,17-trioxo-4,5:9,10-disecoandrosta-1(10),2-dien-4-oate (R04597, EC 1.13.11.25). Catalysed by 3,4-dihydroxy-9,10-secoandrosta-1,3,5(10)-triene-9,17-dione 4,5-dioxygenase: NQK81_09920.
3-Hydroxy-5,9,17-trioxo-4,5:9,10-disecoandrosta-1(10),2-dien-4-oate <=> 3-[(3aS,4S,7aS)-7a-Methyl-1,5-dioxo-octahydro-1H-inden-4-yl]propanoate. 3-Hydroxy-5,9,17-trioxo-4,5:9,10-disecoandrosta-1(10),2-dien-4-oate + H2O <=> 3-[(3aS,4S,7aS)-7a-Methyl-1,5-dioxo-octahydro-1H-inden-4-yl]propanoate + (2Z,4Z)-2-Hydroxyhexa-2,4-dienoate (R09883, EC 3.7.1.17). Catalysed by 4,5:9,10-diseco-3-hydroxy-5,9,17-trioxoandrosta-1(10),2-diene-4-oate hydrolase: NQK81_09925.
3-[(3aS,4S,7aS)-7a-Methyl-1,5-dioxo-octahydro-1H-inden-4-yl]propanoate <=> 3-[(3aS,4S,7aS)-7a-Methyl-1,5-dioxo-octahydro-1H-inden-4-yl]propanoyl-CoA. ATP + 3-[(3aS,4S,7aS)-7a-Methyl-1,5-dioxo-octahydro-1H-inden-4-yl]propanoate + CoA <=> AMP + Diphosphate + 3-[(3aS,4S,7aS)-7a-Methyl-1,5-dioxo-octahydro-1H-inden-4-yl]propanoyl-CoA (R10769, EC 6.2.1.41). Catalysed by HIP---CoA ligase: NQK81_09855.
Thymine <=> Thymidine. Thymidine + Orthophosphate <=> Thymine + 2-Deoxy-D-ribose 1-phosphate (R01570, EC 2.4.2.4). Catalysed by thymidine phosphorylase: NQK81_18565.
Thymidine <=> dTMP. ATP + Thymidine <=> ADP + dTMP (R01567, EC 2.7.1.21). Catalysed by thymidine kinase: NQK81_02650.
dTTP <=> dTMP. dTTP + H2O <=> dTMP + Diphosphate (R11323, EC 3.6.1.-). Catalysed by nucleoside triphosphate pyrophosphatase: NQK81_18230.
Thymidine <=> dTMP. dTMP + H2O <=> Thymidine + Orthophosphate (R01569, EC 3.1.3.5). Catalysed by 5'-nucleotidase: NQK81_24685; 5'-nucleotidase: NQK81_29125; 5'/3'-nucleotidase: NQK81_05895, NQK81_43335.
7,8-Diaminononanoate <=> 8-Amino-7-(carboxyamino)nonanoate. 7,8-Diaminononanoate + CO2 <=> 8-Amino-7-(carboxyamino)nonanoate (R12933, EC 6.3.3.3). Catalysed by dethiobiotin synthetase: bioD.
3-Hydroxypimeloyl-CoA <=> 3-Oxopimeloyl-CoA. 3-Hydroxypimeloyl-CoA + NAD+ <=> 3-Oxopimeloyl-CoA + NADH + H+ (R05305, EC 1.1.1.35). Catalysed by 3-hydroxyacyl-CoA dehydrogenase / enoyl-CoA hydratase / 3-hydroxybutyryl-CoA epimerase: NQK81_32355.
3-Oxopimeloyl-CoA <=> Glutaryl-CoA. 3-Oxopimeloyl-CoA + CoA <=> Glutaryl-CoA + Acetyl-CoA (R05586, EC 2.3.1.16). Catalysed by acetyl-CoA acyltransferase: NQK81_09715, NQK81_09835, NQK81_03240, NQK81_09245, NQK81_16455.
Biotin <=> Biotinyl-5'-AMP. ATP + Biotin <=> Diphosphate + Biotinyl-5'-AMP (R01074, EC 6.3.4.15). Catalysed by BirA family transcriptional regulator, biotin operon repressor / biotin---[acetyl-CoA-carboxylase] ligase: NQK81_18105.
Biotinyl-5'-AMP <=> Holo-[carboxylase]. Biotinyl-5'-AMP + Apo-[carboxylase] <=> AMP + Holo-[carboxylase] (R05145, EC 6.3.4.15). Catalysed by BirA family transcriptional regulator, biotin operon repressor / biotin---[acetyl-CoA-carboxylase] ligase: NQK81_18105.
(S)-Allantoin <=> (R)(-)-Allantoin (R03925, EC 5.1.99.3). Catalysed by allantoin racemase: NQK81_41675.
Urea <=> Urea-1-carboxylate. ATP + Urea + HCO3- <=> ADP + Orthophosphate + Urea-1-carboxylate (R00774, EC 6.3.4.6). Catalysed by urea/guanidine carboxylase: uca (NQK81_09225).
Urea-1-carboxylate <=> CO2. Urea-1-carboxylate + H2O <=> 2 CO2 + 2 Ammonia (R00005, EC 3.5.1.54). Catalysed by allophanate hydrolase: atzF (NQK81_09230), NQK81_11005.
Urea <=> HCO3-. Urea + 2 H2O <=> HCO3- + 2 Ammonia (R13420, EC 3.5.1.5). Catalysed by urease subunit alpha: NQK81_29400; urease subunit beta: NQK81_29395; urease subunit gamma: NQK81_29390.
HCO3- <=> CO2. HCO3- + H+ <=> CO2 + H2O (R10092, EC 4.2.1.1). Catalysed by carbonic anhydrase: NQK81_22540, NQK81_38160, NQK81_38165, NQK81_40030.
Starch <=> alpha-D-Glucose. Starch + H2O <=> D-Glucose + Starch (R01790, EC 3.2.1.3). Catalysed by glucoamylase: NQK81_28830, NQK81_42980.
Maltose <=> D-Glucose. Maltose + H2O <=> 2 D-Glucose (R00028, EC 3.2.1.20). Catalysed by alpha-glucosidase: NQK81_04985, NQK81_13090.
S-Adenosyl-L-homocysteine <=> S-Inosyl-L-homocysteine. S-Adenosyl-L-homocysteine + H2O <=> S-Inosyl-L-homocysteine + Ammonia (R00193, EC 3.5.4.28). Catalysed by 5-methylthioadenosine/S-adenosylhomocysteine deaminase: NQK81_17385, NQK81_25135.
4a-Hydroxytetrahydrobiopterin <=> Dihydrobiopterin. 4a-Hydroxytetrahydrobiopterin <=> Dihydrobiopterin + H2O (R04734, EC 4.2.1.96). Catalysed by 4a-hydroxytetrahydrobiopterin dehydratase: NQK81_31735.
Naringenin <=> Naringenin 7-O-beta-D-glucoside. Naringenin 7-O-beta-D-glucoside + H2O <=> Naringenin + beta-D-Glucose (R13081, EC 3.2.1.21). Catalysed by beta-glucosidase: NQK81_18225, NQK81_42610, NQK81_43330; beta-glucosidase: NQK81_03280, NQK81_26040, NQK81_29785, NQK81_40500, NQK81_44505, NQK81_44855.
Tyramine <=> 4-Hydroxyphenylacetaldehyde. Tyramine + H2O + Oxygen <=> 4-Hydroxyphenylacetaldehyde + Ammonia + Hydrogen peroxide (R02382, EC 1.4.3.21). Catalysed by primary-amine oxidase: NQK81_04620.
1,3-Diaminopropane <=> 3-Aminopropanal. 1,3-Diaminopropane + Oxygen + H2O <=> 3-Aminopropanal + Ammonia + Hydrogen peroxide (R03139, EC 1.4.3.21). Catalysed by primary-amine oxidase: NQK81_04620.
Ectoine <=> 5-Hydroxyectoine. Ectoine + 2-Oxoglutarate + Oxygen <=> 5-Hydroxyectoine + Succinate + CO2 (R08050, EC 1.14.11.55). Catalysed by ectoine hydroxylase: thpD (NQK81_28690).
(S)-4-Hydroxymandelonitrile <=> Dhurrin. Dhurrin + H2O <=> (S)-4-Hydroxymandelonitrile + beta-D-Glucose (R10035, EC 3.2.1.21). Catalysed by beta-glucosidase: NQK81_18225, NQK81_42610, NQK81_43330; beta-glucosidase: NQK81_03280, NQK81_26040, NQK81_29785, NQK81_40500, NQK81_44505, NQK81_44855.
Sphinganine 1-phosphate <=> Ethanolamine phosphate. Sphinganine 1-phosphate <=> Ethanolamine phosphate + Hexadecanal (R02464, EC 4.1.2.27). Catalysed by sphinganine-1-phosphate aldolase: NQK81_04090.
Sphinganine <=> Dihydroceramide. Dihydroceramide + H2O <=> Fatty acid + Sphinganine (R06518, EC 3.5.1.23). Catalysed by neutral ceramidase: NQK81_04105.
Phytosphingosine <=> Phytoceramide. Phytoceramide + H2O <=> Fatty acid + Phytosphingosine (R06528, EC 3.5.1.23). Catalysed by neutral ceramidase: NQK81_04105.
Galactosylceramide <=> GM4. Galactosylceramide + N-Acetylneuraminate <=> GM4 + H2O (R04018, EC 3.2.1.18). Catalysed by sialidase-1: NQK81_07260.
Reduced FMN <=> FMN. Reduced FMN + NADP+ <=> FMN + NADPH + H+ (R05706, EC 1.5.1.38). Catalysed by FMN reductase: NQK81_16395, NQK81_23275.
Reduced FMN <=> Dimethylbenzimidazole. Reduced FMN + Oxygen <=> Dimethylbenzimidazole + D-Erythrose 4-phosphate + H2O (R09083, EC 1.13.11.79). Catalysed by 5,6-dimethylbenzimidazole synthase: bluB (NQK81_43020).
2-Hydroxyhepta-2,4-dienedioate <=> 2,4-Dihydroxyhept-2-enedioate. 2-Hydroxyhepta-2,4-dienedioate + H2O <=> 2,4-Dihydroxyhept-2-enedioate (R06897, EC 4.2.1.-). Catalysed by 2-oxo-hept-3-ene-1,7-dioate hydratase: hpaH (NQK81_44630).
2-Oxohept-3-enedioate <=> 2,4-Dihydroxyhept-2-enedioate. 2-Oxohept-3-enedioate + H2O <=> 2,4-Dihydroxyhept-2-enedioate (R04132, EC 4.2.1.-). Catalysed by 2-oxo-hept-3-ene-1,7-dioate hydratase: hpaH.
L-Ribulose 5-phosphate <=> L-Ribulose. ATP + L-Ribulose <=> ADP + L-Ribulose 5-phosphate (R02439, EC 2.7.1.16). Catalysed by L-ribulokinase: araB.
S-(Hydroxymethyl)glutathione <=> S-Formylglutathione. S-(Hydroxymethyl)glutathione + NAD+ <=> S-Formylglutathione + NADH + H+ (R06983, EC 1.1.1.284). Catalysed by S-(hydroxymethyl)glutathione dehydrogenase / alcohol dehydrogenase: NQK81_11555.
D-Galacturonate <=> D-Galactaro-1,5-lactone. D-Galacturonate + NAD+ <=> D-Galactaro-1,5-lactone + NADH + H+ (R10841, EC 1.1.1.203). Catalysed by uronate dehydrogenase: NQK81_41950.
dTDP-3-amino-2,3,6-trideoxy-C-methyl-D-erythro-hexopyranos-4-ulose <=> dTDP-L-4-oxovancosamine (R06628, EC 5.1.3.-). Catalysed by 5-epimerase: NQK81_15385, NQK81_32135.
Dopamine <=> 3,4-Dihydroxyphenylacetaldehyde. Dopamine + H2O + Oxygen <=> 3,4-Dihydroxyphenylacetaldehyde + Ammonia + Hydrogen peroxide (R04300, EC 1.4.3.21). Catalysed by primary-amine oxidase: NQK81_04620.
5-Oxoproline <=> L-Glutamate. ATP + 5-Oxoproline + 2 H2O <=> ADP + Orthophosphate + L-Glutamate (R00251, EC 3.5.2.9). Catalysed by 5-oxoprolinase (ATP-hydrolysing) subunit A: NQK81_29755.
Propanoate <=> Propanoyl-CoA. ATP + Propanoate + CoA <=> AMP + Diphosphate + Propanoyl-CoA (R00925, EC 6.2.1.1). Catalysed by acetyl-CoA synthetase: NQK81_03985, acs, NQK81_44430.
D-Tagatose 6-phosphate <=> D-Tagatose 1,6-bisphosphate. D-Tagatose 6-phosphate + ATP <=> D-Tagatose 1,6-bisphosphate + ADP (R03236, EC 2.7.1.11). Catalysed by ATP-dependent phosphofructokinase / diphosphate-dependent phosphofructokinase: NQK81_10225.
myo-Inositol 4-phosphate <=> myo-Inositol. myo-Inositol 4-phosphate + H2O <=> myo-Inositol + Orthophosphate (R01186, EC 3.1.3.25). Catalysed by myo-inositol-1(or 4)-monophosphatase: NQK81_09420, NQK81_16245, NQK81_20260, NQK81_22230, NQK81_27510.
Glycerone <=> Glycerone phosphate. Phosphoenolpyruvate + Glycerone <=> Pyruvate + Glycerone phosphate (R01012, EC 2.7.1.121). Catalysed by phosphoenolpyruvate---glycerone phosphotransferase subunit DhaK: dhaK (NQK81_33175); phosphoenolpyruvate---glycerone phosphotransferase subunit DhaL: dhaL (NQK81_33180); phosphoenolpyruvate---glycerone phosphotransferase subunit DhaM: dhaM (NQK81_33185).
4-Aminobutyraldehyde <=> 4-Aminobutanoate. 4-Aminobutyraldehyde + NADP+ + H2O <=> 4-Aminobutanoate + NADPH + H+ (R01986, EC 1.2.1.3). Catalysed by aldehyde dehydrogenase (NAD+): NQK81_00115, NQK81_00565, NQK81_18475, NQK81_28150.
4-Aminobutyraldehyde <=> 4-Aminobutanoate. 4-Aminobutyraldehyde + NAD+ + H2O <=> 4-Aminobutanoate + NADH + H+ (R02549, EC 1.2.1.3). Catalysed by aldehyde dehydrogenase (NAD+): NQK81_00115, NQK81_00565, NQK81_18475, NQK81_28150.
N-Methylputrescine <=> 1-Methylpyrrolinium. N-Methylputrescine + Oxygen + H+ <=> 1-Methylpyrrolinium + Hydrogen peroxide + Ammonia (R04027, EC 1.4.3.21). Catalysed by primary-amine oxidase: NQK81_04620.
Putrescine <=> N-Acetylputrescine. Acetyl-CoA + Putrescine <=> CoA + N-Acetylputrescine (R01154, EC 2.3.1.57). Catalysed by diamine N-acetyltransferase: NQK81_34210.
3,4-Dihydroxymandelaldehyde <=> 3,4-Dihydroxyphenylethyleneglycol. 3,4-Dihydroxyphenylethyleneglycol + NAD+ <=> 3,4-Dihydroxymandelaldehyde + NADH + H+ (R04880, EC 1.1.1.1). Catalysed by S-(hydroxymethyl)glutathione dehydrogenase / alcohol dehydrogenase: NQK81_11555; alcohol dehydrogenase, propanol-preferring: NQK81_29725.
Creatinine <=> Creatine. Creatinine + H2O <=> Creatine (R01884, EC 3.5.2.10). Catalysed by creatinine amidohydrolase: NQK81_14165, NQK81_16250.
Creatinine <=> N-Methylhydantoin. Creatinine + H2O <=> N-Methylhydantoin + Ammonia (R02922, EC 3.5.4.21). Catalysed by cytosine/creatinine deaminase: NQK81_07705.
N-Methylhydantoin <=> N-Carbamoylsarcosine. ATP + N-Methylhydantoin + 2 H2O <=> ADP + Orthophosphate + N-Carbamoylsarcosine (R03187, EC 3.5.2.14). Catalysed by N-methylhydantoinase A: NQK81_32545; N-methylhydantoinase B: NQK81_32550.
L-Glutamate 5-semialdehyde <=> L-Glutamate. L-Glutamate 5-semialdehyde + NAD+ + H2O <=> L-Glutamate + NADH + H+ (R00245, EC 1.2.1.88). Catalysed by 1-pyrroline-5-carboxylate dehydrogenase: pruA.
D-Galactose <=> D-Tagatose (R13545, EC 5.3.1.4). Catalysed by L-arabinose isomerase: araA.
UDP-L-arabinose <=> UDP-L-arabinofuranose (R09009, EC 5.4.99.9). Catalysed by UDP-galactopyranose mutase: glf.
Lactose <=> alpha-D-Glucose + D-Galactose. Lactose + H2O <=> alpha-D-Glucose + D-Galactose (R01678, EC 3.2.1.23). Catalysed by beta-galactosidase: NQK81_44595.
Raffinose <=> Sucrose. Raffinose + H2O <=> D-Galactose + Sucrose (R01103, EC 3.2.1.22). Catalysed by alpha-galactosidase: NQK81_04215.
Melibiose <=> D-Glucose. Melibiose + H2O <=> D-Galactose + D-Glucose (R01101, EC 3.2.1.22). Catalysed by alpha-galactosidase: NQK81_04215.
D-Gal alpha 1->6D-Gal alpha 1->6D-Glucose <=> D-Galactose. D-Gal alpha 1->6D-Gal alpha 1->6D-Glucose + H2O <=> D-Galactose + Melibiose (R05549, EC 3.2.1.22). Catalysed by alpha-galactosidase: NQK81_04215.
Raffinose <=> Stachyose. Stachyose + H2O <=> Raffinose + D-Galactose (R03634, EC 3.2.1.22). Catalysed by alpha-galactosidase: NQK81_04215.
sn-Glycerol 3-phosphate <=> Glycerol. sn-Glycerol 3-phosphate + H2O <=> Glycerol + Orthophosphate (R00841, EC 3.1.3.21). Catalysed by glycerol-1-phosphatase: NQK81_41640.
sn-Glycerol 3-phosphate <=> Glycerone phosphate. sn-Glycerol 3-phosphate + NAD+ <=> Glycerone phosphate + NADH + H+ (R00842, EC 1.1.1.94). Catalysed by glycerol-3-phosphate dehydrogenase (NAD(P)+): NQK81_35970.
sn-Glycerol 3-phosphate <=> Glycerone phosphate. sn-Glycerol 3-phosphate + NADP+ <=> Glycerone phosphate + NADPH + H+ (R00844, EC 1.1.1.94). Catalysed by glycerol-3-phosphate dehydrogenase (NAD(P)+): NQK81_35970.
sn-Glycerol 3-phosphate <=> Glycerol. ATP + Glycerol <=> ADP + sn-Glycerol 3-phosphate (R00847, EC 2.7.1.30). Catalysed by glycerol kinase: glpK (NQK81_18290), NQK81_33440, glpK (NQK81_42565), glpK (NQK81_42580).
sn-Glycerol 3-phosphate <=> Glycerone phosphate. sn-Glycerol 3-phosphate + FAD <=> Glycerone phosphate + FADH2 (R00848, EC 1.1.5.3). Catalysed by glycerol-3-phosphate dehydrogenase: NQK81_18280, NQK81_29600, NQK81_33435, glpD (NQK81_42585).
Acylglycerone phosphate <=> O-Alkylglycerone phosphate. Acylglycerone phosphate + Long-chain alcohol <=> O-Alkylglycerone phosphate + Long-chain acid anion (R04311, EC 2.5.1.26). Catalysed by alkyldihydroxyacetonephosphate synthase: NQK81_05135, NQK81_29610, NQK81_33430.
1,2-Diacyl-sn-glycerol <=> Phosphatidate. ATP + 1,2-Diacyl-sn-glycerol <=> ADP + Phosphatidate (R02240, EC 2.7.1.107). Catalysed by diacylglycerol kinase (ATP): NQK81_03405.
N-Acetyl-D-glucosamine 6-phosphate <=> D-Glucosamine 6-phosphate. N-Acetyl-D-glucosamine 6-phosphate + H2O <=> D-Glucosamine 6-phosphate + Acetate (R02059, EC 3.5.1.25). Catalysed by N-acetylglucosamine-6-phosphate deacetylase: nagA (NQK81_24330).
N-Acetyl-D-glucosamine 6-phosphate <=> N-Acetylmuramic acid 6-phosphate. (R)-Lactate + N-Acetyl-D-glucosamine 6-phosphate <=> N-Acetylmuramic acid 6-phosphate + H2O (R08555, EC 4.2.1.126). Catalysed by N-acetylmuramic acid 6-phosphate etherase: NQK81_22995.
cis-4-Hydroxy-D-proline <=> 1-Pyrroline-4-hydroxy-2-carboxylate. cis-4-Hydroxy-D-proline + Oxygen <=> 1-Pyrroline-4-hydroxy-2-carboxylate + Hydrogen peroxide (R04221, EC 1.4.3.3). Catalysed by D-amino-acid oxidase: NQK81_08780.
3-(Methylthio)propanoate <=> 1,2-Dihydroxy-5-(methylthio)pent-1-en-3-one. 1,2-Dihydroxy-5-(methylthio)pent-1-en-3-one + Oxygen <=> 3-(Methylthio)propanoate + Formate + CO (R07363, EC 1.13.11.53). Catalysed by 1,2-dihydroxy-3-keto-5-methylthiopentene dioxygenase: NQK81_08625.
1-Aminocyclopropane-1-carboxylate <=> 2-Oxobutanoate. 1-Aminocyclopropane-1-carboxylate + H2O <=> 2-Oxobutanoate + Ammonia (R00997, EC 3.5.99.7). Catalysed by 1-aminocyclopropane-1-carboxylate deaminase: NQK81_41480.
Phytic acid <=> D-myo-Inositol 1,2,4,5,6-pentakisphosphate. Phytic acid + H2O <=> D-myo-Inositol 1,2,4,5,6-pentakisphosphate + Orthophosphate (R03371, EC 3.1.3.8). Catalysed by 3-phytase: NQK81_39445.
Lactosylceramide <=> Globotriaosylceramide. H2O + Globotriaosylceramide <=> D-Galactose + Lactosylceramide (R05961, EC 3.2.1.22). Catalysed by alpha-galactosidase: NQK81_04215.
Globotriaosylceramide <=> Globoside. H2O + Globoside <=> N-Acetyl-D-galactosamine + Globotriaosylceramide (R05963, EC 3.2.1.52). Catalysed by hexosaminidase: NQK81_12390, NQK81_30590, NQK81_41425.
GM3 <=> GM2. GM2 + H2O <=> GM3 + N-Acetyl-D-galactosamine (R06004, EC 3.2.1.52). Catalysed by hexosaminidase: NQK81_12390, NQK81_30590, NQK81_41425.
CDP-diacylglycerol <=> Phosphatidylglycerophosphate. CDP-diacylglycerol + sn-Glycerol 3-phosphate <=> CMP + Phosphatidylglycerophosphate (R01801, EC 2.7.8.5). Catalysed by CDP-diacylglycerol---glycerol-3-phosphate 3-phosphatidyltransferase: pgsA (NQK81_11040).
CDP-diacylglycerol + Phosphatidylglycerol <=> Cardiolipin. Phosphatidylglycerol + CDP-diacylglycerol <=> Cardiolipin + CMP (R02030, EC 2.7.8.41). Catalysed by cardiolipin synthase (CMP-forming): NQK81_03935.
D-Glucose 6-phosphate <=> D-Glucose. ATP + D-Glucose <=> ADP + D-Glucose 6-phosphate (R00299, EC 2.7.1.2). Catalysed by glucokinase: NQK81_10265, NQK81_14545.
D-Glucose 6-phosphate <=> D-Fructose 6-phosphate (R00771, EC 5.3.1.9). Catalysed by glucose-6-phosphate isomerase: NQK81_08110.
D-Glucose 6-phosphate <=> 1D-myo-Inositol 3-phosphate (R07324, EC 5.5.1.4). Catalysed by myo-inositol-1-phosphate synthase: NQK81_15920, NQK81_25185.
D-Ornithine <=> 5-Amino-2-oxopentanoic acid. D-Ornithine + H2O + Oxygen <=> 5-Amino-2-oxopentanoic acid + Ammonia + Hydrogen peroxide (R02457, EC 1.4.3.3). Catalysed by D-amino-acid oxidase: NQK81_08780.
D-Ornithine <=> D-Arginine. D-Arginine + H2O <=> D-Ornithine + Urea (R02458, EC 3.5.3.10). Catalysed by guanidinobutyrase / D-arginase: speB (NQK81_09290).
Lactosylceramide <=> Glucosylceramide. Lactosylceramide + H2O <=> Glucosylceramide + D-Galactose (R03355, EC 3.2.1.23). Catalysed by beta-galactosidase: NQK81_44595.
Lactosylceramide sulfate <=> Gangliotriaosylceramide-II3 sulfate. Gangliotriaosylceramide-II3 sulfate + H2O <=> Lactosylceramide sulfate + N-Acetyl-D-galactosamine (R12963, EC 3.2.1.52). Catalysed by hexosaminidase: NQK81_12390, NQK81_30590, NQK81_41425.
Glutathione <=> Cys-Gly. Glutathione + H2O <=> Cys-Gly + L-Glutamate (R00494, EC 3.4.19.13). Catalysed by gamma-glutamyltranspeptidase / glutathione hydrolase: ggt (NQK81_08350), NQK81_26165.
Cys-Gly <=> Glycine + L-Cysteine. Cys-Gly + H2O <=> L-Cysteine + Glycine (R00899, EC 3.4.11.1, 3.4.11.2). Catalysed by leucyl aminopeptidase: NQK81_17650, NQK81_37955; aminopeptidase N: pepN (NQK81_13055).
Glutathione <=> (5-L-Glutamyl)-L-amino acid. Glutathione + L-Amino acid <=> Cys-Gly + (5-L-Glutamyl)-L-amino acid (R01262, EC 2.3.2.2). Catalysed by gamma-glutamyltranspeptidase / glutathione hydrolase: ggt, NQK81_26165.
R-S-Glutathione <=> R-S-Cysteinylglycine. R-S-Glutathione + H2O <=> R-S-Cysteinylglycine + L-Glutamate (R03916, EC 2.3.2.2). Catalysed by gamma-glutamyltranspeptidase / glutathione hydrolase: ggt, NQK81_26165.
R-S-Cysteinylglycine <=> S-Substituted L-cysteine. R-S-Cysteinylglycine + H2O <=> S-Substituted L-cysteine + Glycine (R04951, EC 3.4.11.1, 3.4.11.2). Catalysed by leucyl aminopeptidase: NQK81_17650, NQK81_37955; aminopeptidase N: pepN.
Glutathione disulfide <=> Glutathione. Hydrogen peroxide + 2 Glutathione <=> Glutathione disulfide + 2 H2O (R00274, EC 1.11.1.9). Catalysed by glutathione peroxidase: NQK81_34425.
L-Fuculose 1-phosphate <=> Glycerone phosphate. L-Fuculose 1-phosphate <=> Glycerone phosphate + (S)-Lactaldehyde (R02262, EC 4.1.2.17). Catalysed by L-fuculose-phosphate aldolase: NQK81_22450.
L-Fucose <=> L-Fucono-1,5-lactone. L-Fucose + NAD+ <=> L-Fucono-1,5-lactone + NADH + H+ (R08926, EC 1.1.1.122). Catalysed by D-threo-aldose 1-dehydrogenase: NQK81_06495, NQK81_36485.
L-Fucono-1,5-lactone <=> L-Fuconate. L-Fucono-1,5-lactone + H2O <=> L-Fuconate (R10689, EC 3.1.1.120). Catalysed by L-fucono-1,5-lactonase: NQK81_36490.
Nitroalkane <=> Nitrite. Ethylnitronate + Oxygen + Reduced FMN <=> Acetaldehyde + Nitrite + FMN + H2O (R00025, EC 1.13.12.16). Catalysed by nitronate monooxygenase: NQK81_12385.
Peptide <=> L-Proline. Peptide + H2O <=> L-Proline + Peptide (R00135, EC 3.4.11.5). Catalysed by proline iminopeptidase: pip (NQK81_03835), pip (NQK81_13630), pip (NQK81_14060), pip (NQK81_16885), pip (NQK81_18845), NQK81_44155.
(R)-Malate <=> Pyruvate. (R)-Malate + NAD+ <=> Pyruvate + CO2 + NADH + H+ (R00215, EC 1.1.1.83). Catalysed by tartrate dehydrogenase/decarboxylase / D-malate dehydrogenase: NQK81_32440.
4-Hydroxy-2-oxoglutarate <=> Glyoxylate. 4-Hydroxy-2-oxoglutarate <=> Pyruvate + Glyoxylate (R00470, EC 4.1.3.42). Catalysed by 2-dehydro-3-deoxyphosphogluconate aldolase / (4S)-4-hydroxy-2-oxoglutarate aldolase: eda, NQK81_33315.
L-Asparagine <=> L-Aspartate. L-Asparagine + H2O <=> L-Aspartate + Ammonia (R00485, EC 3.5.1.1). Catalysed by L-asparaginase: NQK81_35980.
L-Asparagine <=> L-Aspartate. ATP + L-Aspartate + L-Glutamine + H2O <=> AMP + Diphosphate + L-Asparagine + L-Glutamate (R00578, EC 6.3.5.4). Catalysed by asparagine synthase (glutamine-hydrolysing): asnB (NQK81_20030), asnB (NQK81_36775), asnB (NQK81_38040), asnB (NQK81_41885), asnB (NQK81_43550), asnB (NQK81_43720).
ITP <=> IMP. ITP + H2O <=> IMP + Diphosphate (R00720, EC 3.6.1.66). Catalysed by XTP/dITP diphosphohydrolase: rdgB.
ITP <=> IDP. ATP + IDP <=> ADP + ITP (R00722, EC 2.7.4.6). Catalysed by nucleoside-diphosphate kinase: ndk.
Ethanol <=> Acetaldehyde. Ethanol + NADP+ <=> Acetaldehyde + NADPH + H+ (R00746, EC 1.1.1.2). Catalysed by alcohol dehydrogenase (NADP+): NQK81_42230.
Ethanol <=> Acetaldehyde. Ethanol + NAD+ <=> Acetaldehyde + NADH + H+ (R00754, EC 1.1.1.1). Catalysed by S-(hydroxymethyl)glutathione dehydrogenase / alcohol dehydrogenase: NQK81_11555; alcohol dehydrogenase, propanol-preferring: NQK81_29725.
Dolichyl phosphate D-mannose <=> GDP-mannose + Dolichyl phosphate. GDP-mannose + Dolichyl phosphate <=> GDP + Dolichyl phosphate D-mannose (R01009, EC 2.4.1.83). Catalysed by dolichol-phosphate mannosyltransferase: NQK81_02610.
D-Ribose <=> D-Ribose 5-phosphate. ATP + D-Ribose <=> ADP + D-Ribose 5-phosphate (R01051, EC 2.7.1.15). Catalysed by ribokinase: NQK81_06165, NQK81_25400.
Butanal <=> Butanoyl-CoA. Butanal + CoA + NAD+ <=> Butanoyl-CoA + NADH + H+ (R01172, EC 1.2.1.10). Catalysed by acetaldehyde dehydrogenase: NQK81_00855, NQK81_04130.
O-Acetyl-L-homoserine <=> L-Homocysteine. O-Acetyl-L-homoserine + Hydrogen sulfide <=> L-Homocysteine + Acetate (R01287, EC 2.5.1.49). Catalysed by O-acetylhomoserine (thiol)-lyase: NQK81_32270, NQK81_37005.
5-Methylcytosine <=> Thymine. 5-Methylcytosine + H2O <=> Thymine + Ammonia (R01411, EC 3.5.4.1). Catalysed by cytosine/creatinine deaminase: NQK81_07705.
D-Xylose <=> D-Xylulose (R01432, EC 5.3.1.5). Catalysed by xylose isomerase: xylA.
D-Xylose <=> Xylitol. Xylitol + Oxygen <=> D-Xylose + Hydrogen peroxide (R07152, EC 1.1.3.41). Catalysed by alditol oxidase: NQK81_04905, NQK81_43810.
Cob(I)alamin <=> Cobamide coenzyme. ATP + Cob(I)alamin <=> Triphosphate + Cobamide coenzyme (R01492, EC 2.5.1.17). Catalysed by cob(I)alamin adenosyltransferase: NQK81_33060; cob(I)alamin adenosyltransferase: cobO.
Deoxycytidine <=> dCMP. dCMP + H2O <=> Deoxycytidine + Orthophosphate (R01664, EC 3.1.3.5). Catalysed by 5'-nucleotidase: NQK81_24685; 5'-nucleotidase: NQK81_29125; 5'/3'-nucleotidase: NQK81_05895, NQK81_43335.
Pyridoxal <=> Pyridoxine. Pyridoxine + NADP+ <=> Pyridoxal + NADPH + H+ (R01708, EC 1.1.1.65). Catalysed by pyridoxine 4-dehydrogenase: NQK81_15340, NQK81_16375, NQK81_38850.
Pyridoxal <=> Pyridoxamine. Pyridoxamine + H2O + Oxygen <=> Pyridoxal + Ammonia + Hydrogen peroxide (R01710, EC 1.4.3.5). Catalysed by pyridoxamine 5'-phosphate oxidase: NQK81_25735, pdxH.
Pyridoxal <=> Pyridoxine. Pyridoxine + Oxygen <=> Pyridoxal + Hydrogen peroxide (R01711, EC 1.4.3.5). Catalysed by pyridoxamine 5'-phosphate oxidase: NQK81_25735, pdxH.
(R)-S-Lactoylglutathione <=> (R)-Lactate. (R)-S-Lactoylglutathione + H2O <=> Glutathione + (R)-Lactate (R01736, EC 3.1.2.6). Catalysed by hydroxyacylglutathione hydrolase: NQK81_44000.
O-Acetyl-L-homoserine <=> L-Homoserine. Acetyl-CoA + L-Homoserine <=> CoA + O-Acetyl-L-homoserine (R01776, EC 2.3.1.31). Catalysed by homoserine O-acetyltransferase/O-succinyltransferase: NQK81_32275.
Quinate <=> 3-Dehydroquinate. Quinate + NAD+ <=> 3-Dehydroquinate + NADH + H+ (R01872, EC 1.1.1.24). Catalysed by quinate/shikimate dehydrogenase (NAD+): NQK81_04935.
D-Glucosamine <=> D-Glucosaminide. D-Glucosamine + D-Glucosaminide <=> D-Glucosaminide + H2O (R01966, EC 3.2.1.165). Catalysed by exo-1,4-beta-D-glucosaminidase: NQK81_41205.
O-Acetyl-L-homoserine <=> L-Homocysteine. O-Acetyl-L-homoserine + Thiosulfate + Thioredoxin + H+ <=> L-Homocysteine + Sulfite + Thioredoxin disulfide + Acetate (R02026). Catalysed by cystathionine gamma-synthase: NQK81_25915, NQK81_31400; O-acetylhomoserine (thiol)-lyase: NQK81_32270, NQK81_37005.
Imidazole-4-acetaldehyde <=> Imidazole-4-acetate. Imidazole-4-acetaldehyde + NAD+ + H2O <=> Imidazole-4-acetate + NADH + H+ (R04065, EC 1.2.1.3). Catalysed by aldehyde dehydrogenase (NAD+): NQK81_00115, NQK81_00565, NQK81_18475, NQK81_28150.
Nicotinamide-beta-riboside <=> Nicotinamide. Nicotinamide-beta-riboside + Orthophosphate <=> Nicotinamide + alpha-D-Ribose 1-phosphate (R02294, EC 2.4.2.1). Catalysed by purine-nucleoside phosphorylase: NQK81_18370.
